One subsystem of 2775506928_genes (wtscott31/megasphaera-mjr8396c-gem), a genome-scale metabolic model of Megasphaera sp. MJR8396C: 6 reactions and 3 genes.

- H2O + PPi -> 2 Phosphate + H+ in the cytosol. diphosphate phosphohydrolase (EC 3.6.1.1), encoded by 2776382471 or 2776383131.
- H2O + Triphosphate -> PPi + Phosphate + H+ in the cytosol. Triphosphate phosphohydrolase (EC 3.6.1.1), encoded by 2776382471 or 2776383131.
- PRPP + Adenine -> PPi + H+ + AMP in the cytosol. AMP:diphosphate phospho-D-ribosyltransferase (EC 2.4.2.8), encoded by 2776381555.
- PRPP + Guanine -> PPi + H+ + GMP in the cytosol. GMP:diphosphate 5-phospho-alpha-D-ribosyltransferase (EC 2.4.2.8), encoded by 2776381555.
- PRPP + 5-Amino-4-imidazolecarboxyamide -> PPi + H+ + AICAR in the cytosol. 1-(5'-Phosphoribosyl)-5-amino-4-imidazolecarboxamide:pyrophosphate phosphoribosyltransferase (EC 2.4.2.7), no gene assigned.
- PPi + H+ + AICAR <-> PRPP + C04051 in the cytosol. adenine phosphoribosyltransferase (EC 2.4.2.7), no gene assigned.

Subsystem: (aminomethyl)phosphonate degradation